One subsystem of AGORA2 Escherichia coli O104 H4 str ON2010, a genome-scale metabolic model of Escherichia coli O104 H4 str ON2010, version 2.01: 9 reactions and 8 genes.

1. (S)-3-Hydroxybutanoyl-coa[c] 3-epimerase, EC 5.1.2.3
   (S)-3-hydroxybutanoyl-CoA(4-) <=> (R)-3-hydroxybutanoyl-CoA(4-)  (cytosol)
   Genes: (O77_RS0121800 or O77_RS0113235) or (O77_RS0113235 or O77_RS0121800)

2. Acetyl-CoA:acetoacetyl-CoA transferase, reversible, EC 2.8.3.8
   Acetoacetyl-CoA + Acetate <=> Acetoacetate + Acetyl-CoA  (cytosol)
   Genes: O77_RS0109495 and O77_RS0109495

3. (R)-3-Hydroxybutanoate:NAD+ oxidoreductase, EC 1.1.1.30
   (R)-3-hydroxybutyrate + NAD+ <=> Acetoacetate + H+ + NADH  (cytosol)
   Genes: O77_RS0115385

4. Acetyl-CoA:butyrate-CoA transferase, reversible, EC 2.8.3.8
   Acetate + Butanoyl-CoA <=> Acetyl-CoA + Butyrate  (cytosol)
   Genes: O77_RS0109495 and O77_RS0109495

5. glutaryl-CoA dehydrogenase, EC 1.3.8.6
   FAD + glutaryl-CoA(5-) + H+ => crotonoyl-CoA(4-) + CO2 + FADH2  (cytosol)

6. acyl-CoA dehydrogenase (butanoyl-CoA), EC 1.3.8.1
   crotonoyl-CoA(4-) + H+ + NADH <=> Butanoyl-CoA + NAD+  (cytosol)
   Genes: O77_RS0101740

7. malate decarboxylating oxidoreductase (decarboxylating), EC 1.1.1.83
   D-Malate + NAD+ => CO2 + NADH + Pyruvate  (cytosol)
   Genes: O77_RS0110040 and O77_RS0110040

8. succinate-semialdehyde dehydrogenase (NAD), reversible, EC 1.2.1.16, 1.2.1.24
   H2O + NAD+ + Succinic semialdehyde <=> 2 H+ + NADH + Succinate  (cytosol)
   Genes: O77_RS0108755

9. succinate-semialdehyde dehydrogenase (NADP), reversible, EC 1.2.1.16
   H2O + NADP+ + Succinic semialdehyde <=> 2 H+ + NADPH + Succinate  (cytosol)
   Genes: O77_RS0114980

Subsystem: Butanoate metabolism